One subsystem of MEint2729 (celawson87/reverseEcology), a genome-scale metabolic model of an organism or community that the file does not name: 15 reactions and 22 genes.
The model file names no subsystems; reactions are grouped by the subsystem or pathway that their identifiers have in BiGG, VMH, KEGG or MetaCyc, so a group may be only a fragment of its pathway.

- 2-Phospho-D-glycerate <-> H2O + Phosphoenolpyruvate in the cytosol. 2-Phospho-D-glycerate hydro-lyase (EC 4.2.1.11), encoded by MEint2729_CDS_2952.
- ATP + Pyruvate <-> ADP + Phosphoenolpyruvate in the cytosol. ATP:pyruvate O2-phosphotransferase (EC 2.7.1.40), encoded by MEint2729_CDS_2781.
- NAD + L-Lactate <-> NADH + Pyruvate + H+ in the cytosol. (S)-Lactate:NAD+ oxidoreductase (EC 1.1.1.27), encoded by MEint2729_CDS_2463 or MEint2729_CDS_2863.
- Pyruvate + TPP + H+ -> CO2 + 2-Hydroxyethyl-ThPP in the cytosol. pyruvate:thiamin diphosphate acetaldehydetransferase (EC 1.2.4.1, 2.2.1.6, 4.1.1.1), encoded by ((MEint2729_CDS_1890 or MEint2729_CDS_3361) and (MEint2729_CDS_3362 or MEint2729_CDS_1889)) or MEint2729_CDS_1815.
- Lipoamide + 2-Hydroxyethyl-ThPP <-> TPP + S-Acetyldihydrolipoamide in the cytosol. 2-(alpha-Hydroxyethyl)thiamine diphosphate:lipoamide (EC 1.2.4.1), encoded by MEint2729_CDS_1815.
- Oxaloacetate + GTP + H+ -> CO2 + GDP + Phosphoenolpyruvate in the cytosol. GTP:oxaloacetate carboxy-lyase (transphosphorylating) (EC 4.1.1.32), encoded by MEint2729_CDS_2252.
- ATP + beta-D-Glucose <-> ADP + beta-D-Glucose 6-phosphate in the cytosol. ATP:D-glucose 6-phosphotransferase (EC 2.7.1.1, 2.7.1.2), encoded by MEint2729_CDS_2443.
- beta-D-Glucose 6-phosphate <-> D-fructose-6-phosphate in the cytosol. beta-D-Glucose 6-phosphate ketol-isomerase (EC 5.3.1.9), encoded by MEint2729_CDS_2286.
- D-glucose-6-phosphate <-> beta-D-Glucose 6-phosphate in the cytosol. alpha-D-Glucose 6-phosphate ketol-isomerase (EC 5.1.3.15, 5.3.1.9), encoded by MEint2729_CDS_2286.
- NAD + Ethanol <-> NADH + H+ + Acetaldehyde in the cytosol. Ethanol:NAD+ oxidoreductase (EC 1.1.1.1, 1.1.1.71), encoded by MEint2729_CDS_2906 or MEint2729_CDS_1990 or MEint2729_CDS_2905.
- H2O + NAD + Acetaldehyde -> NADH + Acetate + 2 H+ in the cytosol. Acetaldehyde:NAD+ oxidoreductase (EC 1.2.1.3, 1.2.1.5), encoded by MEint2729_CDS_2581 or MEint2729_CDS_3247.
- ATP + CoA + Acetate + H+ <-> PPi + AMP + Acetyl-CoA in the cytosol. Acetate:CoA ligase (AMP-forming) (EC 6.2.1.1), encoded by MEint2729_CDS_2594.
- 2-Phospho-D-glycerate <-> 3-Phosphoglycerate in the cytosol. 2-Phospho-D-glycerate 2,3-phosphomutase (EC 5.4.2.1, 5.4.2.11, 5.4.2.12), encoded by MEint2729_CDS_2723 or MEint2729_CDS_3273.
- ATP + H+ + 3-Phosphoglycerate <-> ADP + 1,3-Bisphospho-D-glycerate in the cytosol. ATP:3-phospho-D-glycerate 1-phosphotransferase (EC 2.7.2.3), encoded by MEint2729_CDS_1067.
- Glyceraldehyde3-phosphate <-> Glycerone-phosphate in the cytosol. D-Glyceraldehyde-3-phosphate ketol-isomerase (EC 5.3.1.1), encoded by MEint2729_CDS_2779.

Subsystem: Glycolysis / Gluconeogenesis